One subsystem of SRR9219854.asm1 (Gibbons-Lab/2021_microbiome_course_data), a genome-scale metabolic model of an organism or community that the file does not name: 3 reactions and 9 genes.
The model file names no subsystems; reactions are grouped by the subsystem or pathway that their identifiers have in BiGG, VMH, KEGG or MetaCyc, so a group may be only a fragment of its pathway.

- H+ [extracellular space] + Potassium [cytosol] → H+ [cytosol] + Potassium [extracellular space]. Potassium transport out via proton antiport, encoded by k141_224_99. Rhea 29467, 29468; MetaNetX MNXR100939.
- Nitrite [cytosol] ⇌ Nitrite [extracellular space]. Nitrite transport, extracellular, encoded by k141_131_10 or k141_224_132 or k141_27_60 or k141_53_87. Rhea 28983, 28984; MetaNetX MNXR101912.
- Zinc [extracellular space] → Zinc [cytosol]. Cation Diffusion Facilitator (Cdf) Tcdb:2.A.4.2.3, encoded by k141_101_53 or k141_136_11 or k141_54_6 or k141_88_48.

Genes: k141_224_99, k141_131_10, k141_224_132, k141_27_60, k141_53_87, k141_101_53, k141_136_11, k141_54_6, k141_88_48

Subsystem: Channel-type facilitator